Path2Models BMID000000141065: Fructose and mannose metabolism
Organism: Enterobacter cloacae EcWSU1
29 reactions and 57 genes.
The model assigns no subsystems; reactions are grouped by the KEGG pathway of their KEGG reaction, so a group may be only a fragment of its pathway. Arrows are two-way because the pipeline did not curate directions.

1. D-fructose-1,6-bisphosphate D-glyceraldehyde-3-phosphate-lyase (glycerone-phosphate-forming), EC 4.1.2.13
   D-fructofuranose 1,6-bisphosphate(4-) <=> D-glyceraldehyde 3-phosphate + glycerone phosphate  (intracellular)
   Genes: EcWSU1_00301 or EcWSU1_03014 or EcWSU1_03716 or MetaCyc_GHCE_310_MONOMER
   KEGG R01068, R01070

2. D-glyceraldehyde-3-phosphate aldose-ketose-isomerase, EC 5.3.1.1
   glycerone phosphate <=> D-glyceraldehyde 3-phosphate  (intracellular)
   Genes: EcWSU1_04442 or MetaCyc_GHCE_4546_MONOMER
   KEGG R01015

3. D-Fructose 1-phosphate D-glyceraldehyde-3-phosphate-lyase, EC 4.1.2.13
   D-glyceraldehyde + glycerone phosphate <=> D-fructofuranose 1-phosphate(2-)  (intracellular)
   Genes: EcWSU1_00301 or EcWSU1_03014 or EcWSU1_03716 or MetaCyc_GHCE_310_MONOMER
   KEGG R02568

4. Protein-N(pai)-phosphohistidine:sugar N(pai)-phosphotransferase, EC 2.7.1.69
   2 H(+) + Protein histidine + D-fructofuranose 1-phosphate(2-) <=> beta-D-fructofuranose + Protein N(pi)-phospho-L-histidine  (intracellular)
   Genes: EcWSU1_00456 or EcWSU1_03075 or EcWSU1_03077
   KEGG R03232

5. Protein-N(pai)-phosphohistidine:sugar N(pai)-phosphotransferase, EC 2.7.1.69
   2 H(+) + Protein histidine + D-sorbitol-6-phosphate <=> D-mannitol + Protein N(pi)-phospho-L-histidine  (intracellular)
   Genes: EcWSU1_00141
   KEGG R02704

6. Protein-N(pai)-phosphohistidine:sugar N(pai)-phosphotransferase, EC 2.7.1.69
   2 H(+) + D-mannopyranose 6-phosphate(2-) + Protein histidine <=> D-mannopyranose + Protein N(pi)-phospho-L-histidine  (intracellular)
   Genes: EcWSU1_00651 or EcWSU1_00652 or EcWSU1_00653 or EcWSU1_02741 or EcWSU1_02742 or EcWSU1_02743
   KEGG R02630

7. Protein-N(pai)-phosphohistidine:sugar N(pai)-phosphotransferase, EC 2.7.1.69
   2 H(+) + D-glucitol 6-phosphate + Protein histidine <=> D-glucitol + Protein N(pi)-phospho-L-histidine  (intracellular)
   Genes: EcWSU1_03516 or EcWSU1_03518 or EcWSU1_03519
   KEGG R05820

8. ATP:D-mannose 6-phosphotransferase, EC 2.7.1.1, 2.7.1.7
   H(+) + D-mannopyranose 6-phosphate(2-) + ADP <=> D-mannopyranose + ATP  (intracellular)
   Genes: EcWSU1_00651 or EcWSU1_00652 or EcWSU1_00653 or EcWSU1_02741 or EcWSU1_02742 or EcWSU1_02743
   KEGG R01326

9. alpha-D-Glucose aldose-ketose-isomerase, EC 5.3.1.5
   alpha-D-glucose <=> beta-D-fructofuranose  (intracellular)
   Genes: EcWSU1_00171
   KEGG R00878

10. ATP:D-fructose 6-phosphotransferase, EC 2.7.1.1, 2.7.1.4
   H(+) + ADP + beta-D-fructofuranose 6-phosphate(2-) <=> beta-D-fructofuranose + ATP  (intracellular)
   Genes: EcWSU1_00506 or EcWSU1_00912 or EcWSU1_02286 or EcWSU1_03680
   KEGG R00760, R00867

11. ATP:D-fructose 1-phosphotransferase, EC 2.7.1.3
   H(+) + ADP + D-fructofuranose 1-phosphate(2-) <=> beta-D-fructofuranose + ATP  (intracellular)
   Genes: EcWSU1_00456 or EcWSU1_03075 or EcWSU1_03077
   KEGG R00866

12. ATP:D-fructose-1-phosphate 6-phosphotransferase, EC 2.7.1.56
   H(+) + D-fructofuranose 1,6-bisphosphate(4-) + ADP <=> ATP + D-fructofuranose 1-phosphate(2-)  (intracellular)
   Genes: EcWSU1_03076 or MetaCyc_GHCE_3134_MONOMER
   KEGG R02071

13. L-Rhamnulose-1-phosphate lactaldehyde-lyase, EC 4.1.2.19
   (S)-lactaldehyde + glycerone phosphate <=> L-rhamnulose 1-phosphate(2-)  (intracellular)
   Genes: EcWSU1_04458 or MetaCyc_GHCE_4562_MONOMER
   KEGG R02263

14. ATP:L-rhamnulose 1-phosphotransferase, EC 2.7.1.5
   H(+) + L-rhamnulose 1-phosphate(2-) + ADP <=> L-rhamnulose + ATP  (intracellular)
   Genes: EcWSU1_04456 or MetaCyc_GHCE_4560_MONOMER
   KEGG R03014

15. L-Rhamnose ketol-isomerase, EC 5.3.1.14
   L-rhamnulose <=> L-rhamnopyranose  (intracellular)
   Genes: EcWSU1_04457 or MetaCyc_GHCE_4561_MONOMER
   KEGG R02437

16. R02438
   L-rhamnofuranose <=> L-rhamnopyranose  (intracellular)
   KEGG R02438

17. ATP:D-fructose-6-phosphate 1-phosphotransferase, EC 2.7.1.11
   H(+) + D-fructofuranose 1,6-bisphosphate(4-) + ADP <=> ATP + beta-D-fructofuranose 6-phosphate(2-)  (intracellular)
   Genes: EcWSU1_01806 or EcWSU1_04446 or EcWSU1_00435 or EcWSU1_04438 or MetaCyc_GHCE_1852_MONOMER or MetaCyc_GHCE_4550_MONOMER
   KEGG R00756, R04779

18. D-Fructose-1,6-bisphosphate 1-phosphohydrolase, EC 3.1.3.11
   H2O + D-fructofuranose 1,6-bisphosphate(4-) <=> beta-D-fructofuranose 6-phosphate(2-) + phosphate  (intracellular)
   Genes: EcWSU1_00435 or EcWSU1_04438 or EcWSU1_01806 or EcWSU1_04446 or MetaCyc_GHCE_452_MONOMER
   KEGG R00762, R04780

19. D-Mannitol-1-phosphate:NAD+ 5-oxidoreductase, EC 1.1.1.140, 1.1.1.17
   H(+) + NADH(2-) + beta-D-fructofuranose 6-phosphate(2-) <=> NAD(+) + D-sorbitol-6-phosphate  (intracellular)
   Genes: EcWSU1_00140 or MetaCyc_GHCE_3595_MONOMER
   KEGG R00758, R02703

20. D-sorbitol-6-phosphate:NAD 2-oxidoreductase, EC 1.1.1.140
   H(+) + NADH(2-) + beta-D-fructofuranose 6-phosphate(2-) <=> D-glucitol 6-phosphate + NAD(+)  (intracellular)
   Genes: EcWSU1_03520
   KEGG R05607, R07133

21. D-mannose-6-phosphate aldose-ketose-isomerase, EC 5.3.1.8
   beta-D-fructofuranose 6-phosphate(2-) <=> D-mannopyranose 6-phosphate(2-)  (intracellular)
   Genes: EcWSU1_01938 or EcWSU1_03671 or MetaCyc_GHCE_675_MONOMER or MetaCyc_GHCE_1986_MONOMER or MetaCyc_GHCE_3748_MONOMER
   KEGG R00772, R01819

22. D-mannose 6-phosphate 1,6-phosphomutase, EC 5.4.2.8
   alpha-D-mannose 1-phosphate(2-) <=> D-mannopyranose 6-phosphate(2-)  (intracellular)
   Genes: EcWSU1_02971 or MetaCyc_GHCE_3029_MONOMER
   KEGG R01818

23. diphosphate:D-fructose-6-phosphate 1-phosphotransferase, EC 2.7.1.90
   H(+) + D-fructofuranose 1,6-bisphosphate(4-) + phosphate <=> diphosphate(3-) + beta-D-fructofuranose 6-phosphate(2-)  (intracellular)
   Genes: EcWSU1_00435 or EcWSU1_01806 or EcWSU1_04438 or EcWSU1_04446 or MetaCyc_GHCE_1852_MONOMER or MetaCyc_GHCE_4550_MONOMER
   KEGG R00764, R02073

24. GTP:alpha-D-mannose-1-phosphate guanylyltransferase, EC 2.7.7.13
   H(+) + GTP + alpha-D-mannose 1-phosphate(2-) <=> diphosphate(3-) + GDP-alpha-D-mannose  (intracellular)
   Genes: EcWSU1_02972 or MetaCyc_GHCE_3030_MONOMER
   KEGG R00885

25. GDP-mannose 4,6-hydro-lyase (GDP-4-dehydro-6-deoxy-D-mannose-forming), EC 4.2.1.47
   H2O + GDP-4-dehydro-6-deoxy-alpha-D-mannose(2-) <=> GDP-alpha-D-mannose  (intracellular)
   Genes: EcWSU1_02976 or MetaCyc_GHCE_3034_MONOMER
   KEGG R00888

26. GDP:D-mannose-1-phosphate guanylyltransferase, EC 2.7.7.22
   H(+) + GDP-alpha-D-mannose + phosphate <=> H(+) + GDP(2-) + alpha-D-mannose 1-phosphate(2-)  (intracellular)
   Genes: EcWSU1_02972 or MetaCyc_GHCE_3030_MONOMER
   KEGG R00883

27. GDP-mannose:3-phosphoglycerate 3-a-D-mannosyltransferase, EC 2.4.1.217
   H(+) + 2-(alpha-D-mannosyl)-3-phosphonatoglycerate(3-) + GDP(2-) <=> H(+) + 3-phospho-D-glycerate + GDP-alpha-D-mannose  (intracellular)
   KEGG R05768

28. GDP-L-fucose:NADP+ 4-oxidoreductase (3,5-epimerizing), EC 1.1.1.271
   H(+) + GDP-4-dehydro-6-deoxy-alpha-D-mannose(2-) + NADPH <=> GDP-beta-L-fucose(2-) + NADP(+)  (intracellular)
   Genes: EcWSU1_02975 or MetaCyc_GHCE_3033_MONOMER
   KEGG R05692

29. alpha-D-mannosyl-3-phosphoglycerate phosphohydrolase, EC 3.1.3.70
   2-(alpha-D-mannosyl)-D-glycerate + phosphate <=> 2-(alpha-D-mannosyl)-3-phosphonatoglycerate(3-) + H2O  (intracellular)
   Genes: EcWSU1_02895 or MetaCyc_GHCE_2949_MONOMER
   KEGG R05790

Genes: EcWSU1_00301, EcWSU1_03014, EcWSU1_03716, MetaCyc_GHCE_310_MONOMER, EcWSU1_04442, MetaCyc_GHCE_4546_MONOMER, EcWSU1_01806, EcWSU1_04446, EcWSU1_00435, EcWSU1_04438, MetaCyc_GHCE_1852_MONOMER, MetaCyc_GHCE_4550_MONOMER, MetaCyc_GHCE_452_MONOMER, EcWSU1_00456, EcWSU1_03075, EcWSU1_03077, EcWSU1_00171, EcWSU1_00141, EcWSU1_00651, EcWSU1_00652, EcWSU1_00653, EcWSU1_02741, EcWSU1_02742, EcWSU1_02743, EcWSU1_00506, EcWSU1_00912, EcWSU1_02286, EcWSU1_03680, EcWSU1_00140, MetaCyc_GHCE_3595_MONOMER, EcWSU1_01938, EcWSU1_03671, MetaCyc_GHCE_675_MONOMER, MetaCyc_GHCE_1986_MONOMER, MetaCyc_GHCE_3748_MONOMER, EcWSU1_02971, MetaCyc_GHCE_3029_MONOMER, EcWSU1_02975, MetaCyc_GHCE_3033_MONOMER, EcWSU1_02976, MetaCyc_GHCE_3034_MONOMER, EcWSU1_02972, MetaCyc_GHCE_3030_MONOMER, EcWSU1_03520, EcWSU1_03516, EcWSU1_03518, EcWSU1_03519, EcWSU1_03076, MetaCyc_GHCE_3134_MONOMER, EcWSU1_04457, MetaCyc_GHCE_4561_MONOMER, EcWSU1_04456, MetaCyc_GHCE_4560_MONOMER, EcWSU1_04458, MetaCyc_GHCE_4562_MONOMER, EcWSU1_02895, MetaCyc_GHCE_2949_MONOMER